Aminosugar metabolism in Kocuria palustris PEL
Subsystem of AGORA 1.03 Kocuria palustris PEL, a genome-scale metabolic model of Kocuria palustris PEL. It holds 12 reactions and 12 genes.

- N-acetyl-D-glucosamine 6-phosphate(2-) + H2O → acetate + D-Glucosamine 6-phosphate in the cytosol. N-Acetylglucosamine-6-Phosphate Deacetylase (EC 3.5.1.25), encoded by g.25806.CDS.1957.
- D-Glucosamine 6-phosphate + H2O → D-Fructose 6-phosphate + Ammonium in the cytosol. Glucosamine-6-Phosphate Deaminase (EC 3.5.99.6), encoded by g.25806.CDS.1674.
- D-Fructose 6-phosphate + L-glutamine → D-Glucosamine 6-phosphate + L-glutamate(1-) in the cytosol. Glutamine-Fructose-6-Phosphate Transaminase (EC 2.6.1.16), encoded by 1236550.3.peg.985.
- N,N-diacetylchitobiose + H2O ⇌ 2 N-acetyl-D-glucosamine in the cytosol. Hexosaminidase (EC 3.2.1.52), encoded by g.25806.CDS.594.
- N-Acetyl-D-glucosamine 1-phosphate + H+ + UTP → Diphosphate + UDP-N-acetyl-alpha-D-glucosamine(2-) in the cytosol. UDP-N-Acetylglucosamine Diphosphorylase (EC 2.7.7.23), encoded by 1236550.3.peg.1023.
- UDP-N-acetyl-alpha-D-glucosamine(2-) ⇌ UDP-N-acetyl-D-mannosamine in the cytosol. UDP-N-acetylglucosamine 2-epimerase (EC 5.1.3.14), encoded by g.25806.CDS.2137.
- UDP-N-acetyl-D-mannosamine + Undecaprenyl diphospho N-acetyl-glucosamine ⇌ N-Acetyl-beta-D-mannosaminyl-1,4-N-acetyl-D- glucosaminyldiphosphoundecaprenol + H+ + UDP in the cytosol. beta-1,4-N-acetylmannosaminyltransferase, encoded by g.25806.CDS.581.
- H2O + UDP-N-acetyl-alpha-D-glucosamine(2-) ⇌ N-acetyl-D-mannosamine + H+ + UDP in the cytosol. UDP-N-acetyl-D-glucosamine 2-epimerase (Hydrolysis) (EC 3.2.1.183, 5.1.3.14, 5.1.3.7), encoded by g.25806.CDS.2137.
- UDP-N-acetyl-alpha-D-glucosamine(2-) ⇌ UDP-N-acetyl-D-galactosamine(2-) in the cytosol. UDP-N-Acetylglucosamine 4-Epimerase (EC 5.1.3.2, 5.1.3.7), encoded by g.25806.CDS.2179 or g.25806.CDS.2031.
- (R)-3-Hydroxytetradecanoyl-[acyl-carrier protein] + UDP-N-acetyl-alpha-D-glucosamine(2-) ⇌ acyl carrier protein + UDP-3-O-(3-hydroxytetradecanoyl)-N-acetylglucosamine in the cytosol. UDP-N-acetylglucosamine acyltransferase (EC 2.3.1.129), encoded by unknown gene.
- Phosphoenolpyruvate + UDP-N-acetyl-alpha-D-glucosamine(2-) ⇌ phosphate + UDP-N-acetyl-3-O-(1-carboxyvinyl)-D-glucosamine in the cytosol. UDP-N-acetylglucosamine 1-carboxyvinyltransferase (EC 2.5.1.7), encoded by g.25806.CDS.1602 or g.25806.CDS.1465.
- UDP-D-galactose(2-) → UDP-D-galacto-1,4-furanose in the cytosol. UDPgalactopyranose mutase (EC 5.4.99.9), encoded by g.25806.CDS.1140.